Path2Models BMID000000141869: Starch and sucrose metabolism
Organism: Desulfurococcus mucosus (strain ATCC 35584 / DSM 2162 / JCM 9187 / O7/1)
8 reactions and 10 genes.
The model assigns no subsystems; reactions are grouped by the KEGG pathway of their KEGG reaction, so a group may be only a fragment of its pathway. Arrows are two-way because the pipeline did not curate directions.

1. alpha-D-Glucose 6-phosphate ketol-isomerase (MNXR35757_i), EC 5.3.1.9
   beta-D-fructofuranose 6-phosphate(2-) <-> alpha-D-glucose 6-phosphate(2-)  (intracellular)
   Genes: DESMU_RS00370 [Desmu_0068]

2. alpha-D-Glucose 1-phosphate 1,6-phosphomutase (MNXR34277_i), EC 5.4.2.10, 5.4.2.2, 5.4.2.5, 5.4.2.6, 5.4.2.8
   alpha-D-glucose 6-phosphate(2-) <-> alpha-D-glucose 1-phosphate(2-)  (intracellular)
   Genes: glmM [Desmu_0154] or MetaCyc_GHQE_165_MONOMER or MetaCyc_GHQE_321_MONOMER or MetaCyc_GHQE_329_MONOMER

3. 1,4-alpha-D-Glucan:orthophosphate alpha-D-glucosyltransferase (MNXR59323_i), EC 2.4.1.1
   linear maltodextrin + alpha-D-glucose 1-phosphate(2-) <-> starch + phosphate  (intracellular)
   Genes: DESMU_RS04290 [Desmu_0847]

4. 1,4-alpha-D-Glucan glucanohydrolase (MNXR14946_i), EC 3.2.1.1
   starch <-> starch + H2O  (intracellular)
   Genes: DESMU_RS03820 [Desmu_0756]

5. ATP:alpha-D-glucose 6-phosphotransferase (MNXR14890_i), EC 2.7.1.1, 2.7.1.2
   H(+) + alpha-D-glucose 6-phosphate(2-) + ADP <-> ATP + alpha-D-glucose  (intracellular)
   Genes: DESMU_RS03030 [Desmu_0595]

6. alpha-D-Glucose 6-phosphate phosphohydrolase (MNXR14892_i), EC 3.1.3.9
   H2O + alpha-D-glucose 6-phosphate(2-) <-> phosphate + alpha-D-glucose  (intracellular)
   Genes: DESMU_RS03030 [Desmu_0595]

7. 1,4-(1,3;1,4)-beta-D-Glucan 4-glucanohydrolase (MNXR35779_i), EC 3.2.1.4, 3.2.1.91
   H2O + Cellulose <-> cellobiose + Cellulose  (intracellular)
   Genes: DESMU_RS01740 [Desmu_0335]

8. ADP-glucose:1,4-alpha-D-glucan 4-alpha-D-glucosyltransferase (MNXR59368_i), EC 2.4.1.21
   linear maltodextrin + ADP <-> ADP-D-glucose + linear maltodextrin  (intracellular)
   Genes: DESMU_RS03830 [Desmu_0758]

Genes: DESMU_RS00370, glmM, MetaCyc_GHQE_165_MONOMER, MetaCyc_GHQE_321_MONOMER, MetaCyc_GHQE_329_MONOMER, DESMU_RS03030, DESMU_RS01740, DESMU_RS03820, DESMU_RS04290, DESMU_RS03830